Exchange and demand reactions in Klebsiella pneumoniae KP 11
Subsystem of AGORA2 Klebsiella pneumoniae KP 11, a genome-scale metabolic model of Klebsiella pneumoniae KP 11, version 2.01. It holds 2 reactions.

Boundary reactions, cytoplasm, leaves the system: N-Methyl-2-oxoglutaramate.

Boundary reactions, extracellular, both ways: mucolactone.